Pathway: Metabolic pathways - Protobothrops mucrosquamatus (Taiwan habu) (part 7 of 14)
KEGG pathway pmur01100
Organism: Protobothrops mucrosquamatus (Taiwan habu) (Eukaryotes > Animals > Reptiles > Squamata)
Derived from the reference map by orthology, which does not show that the pathway is active here.

[GDP-D-Rha4N biosynthesis, Fru-6P => GDP-D-Rha4N (module M01006, partly present)]
5. GDP-4-dehydro-6-deoxy-D-mannose <=> GDP-4-amino-4,6-dideoxy-alpha-D-mannose. Reaction R10460. No gene is listed for this step.

[C21-Steroid hormone biosynthesis, progesterone => corticosterone/aldosterone (module M00108, partly present)]
1. Progesterone <=> 11-Deoxycorticosterone. Progesterone + [Reduced NADPH---hemoprotein reductase] + Oxygen <=> 11-Deoxycorticosterone + [Oxidized NADPH---hemoprotein reductase] + H2O (R02213, EC 1.14.14.16). Catalysed by steroid 21-monooxygenase: 107293207.
2. 11-Deoxycorticosterone <=> Corticosterone. 11-Deoxycorticosterone + 2 Reduced ferredoxin + Oxygen + 2 H+ <=> Corticosterone + 2 Oxidized ferredoxin + H2O (R03851, EC 1.14.15.4). Catalysed by steroid 11beta-monooxygenase: 107300041.
3. Corticosterone <=> 18-Hydroxycorticosterone. Reaction R03262. No gene is listed for this step.
4. 18-Hydroxycorticosterone <=> Aldosterone. Reaction R03263. No gene is listed for this step.

[Conjugated bile acid biosynthesis, cholate => taurocholate/glycocholate (module M00106, partly present)]
1. Cholic acid <=> Choloyl-CoA. Reaction R02794. No gene is listed for this step.
2. Choloyl-CoA <=> Taurocholate. Choloyl-CoA + Taurine <=> CoA + Taurocholate (R03720, EC 2.3.1.65). Catalysed by bile acid-CoA:amino acid N-acyltransferase: 107292645, 107292672.
3. From the product of step 1: Choloyl-CoA <=> Glycocholate. Choloyl-CoA + Glycine <=> CoA + Glycocholate (R03718, EC 2.3.1.65). Catalysed by bile acid-CoA:amino acid N-acyltransferase: 107292645, 107292672.

[Phosphatidylethanolamine (PE) biosynthesis, PA => PS => PE (module M00093, partly present)]
1. Phosphatidate <=> CDP-diacylglycerol. CTP + Phosphatidate <=> Diphosphate + CDP-diacylglycerol (R01799, EC 2.7.7.41). Catalysed by phosphatidate cytidylyltransferase: CDS2 (107283409), CDS1 (107303189).
2. CDP-diacylglycerol <=> Phosphatidylserine. Reaction R01800. No gene is listed for this step.
3. Phosphatidylserine <=> Phosphatidylethanolamine. Phosphatidylserine <=> Phosphatidylethanolamine + CO2 (R02055, EC 4.1.1.65). Catalysed by phosphatidylserine decarboxylase: PISD (107298188), 107301743.

[Further reactions]
  Obtusifoliol <=> 4alpha-Methyl-5alpha-ergosta-8,14,24(28)-trien-3beta-ol. Obtusifoliol + 3 [Reduced NADPH---hemoprotein reductase] + 3 Oxygen <=> 4alpha-Methyl-5alpha-ergosta-8,14,24(28)-trien-3beta-ol + Formate + 3 [Oxidized NADPH---hemoprotein reductase] + 4 H2O (R05731, EC 1.14.14.154). Catalysed by sterol 14alpha-demethylase: 107286842.
  4alpha-Methyl-5alpha-ergosta-8,14,24(28)-trien-3beta-ol <=> 4alpha-Methylfecosterol. 4alpha-Methyl-5alpha-ergosta-8,14,24(28)-trien-3beta-ol + NADPH + H+ <=> 4alpha-Methylfecosterol + NADP+ (R07483, EC 1.3.1.70). Catalysed by Delta14-sterol reductase: TM7SF2.
  4alpha-Methylfecosterol <=> 24-Methylenelophenol (R07484, EC 5.3.3.5). Catalysed by cholestenol Delta-isomerase: 107291933, 107292005, 107300059.
  Delta7-Avenasterol <=> 5-Dehydroavenasterol. Delta7-Avenasterol + 2 Ferrocytochrome b5 + Oxygen + 2 H+ <=> 5-Dehydroavenasterol + 2 Ferricytochrome b5 + 2 H2O (R07486, EC 1.14.19.20). Catalysed by Delta7-sterol 5-desaturase: SC5D.
  5-Dehydroavenasterol <=> Isofucosterol (R07487, EC 1.3.1.21). Catalysed by 7-dehydrocholesterol reductase: 107294554.
  Isofucosterol <=> beta-Sitosterol. Isofucosterol + NADPH + H+ <=> beta-Sitosterol + NADP+ (R07488, EC 1.3.1.-). Catalysed by Delta24-sterol reductase: DHCR24.
  Episterol <=> 5-Dehydroepisterol. Episterol + 2 Ferrocytochrome b5 + Oxygen + 2 H+ <=> 5-Dehydroepisterol + 2 Ferricytochrome b5 + 2 H2O (R07491, EC 1.14.19.20). Catalysed by Delta7-sterol 5-desaturase: SC5D.
  5-Dehydroepisterol <=> 24-Methylenecholesterol (R07492, EC 1.3.1.21). Catalysed by 7-dehydrocholesterol reductase: 107294554.
  24-Methylenecholesterol <=> Campesterol. 24-Methylenecholesterol + NADPH + H+ <=> Campesterol + NADP+ (R07493, EC 1.3.1.-). Catalysed by Delta24-sterol reductase: DHCR24.
  (3S)-Citramalyl-CoA <=> Acetyl-CoA + Pyruvate (R00237, EC 4.1.3.25). Catalysed by (S)-citramalyl-CoA lyase: CLYBL (107298608).
  OPC8-CoA <=> trans-2-Enoyl-OPC8-CoA. OPC8-CoA + FAD <=> trans-2-Enoyl-OPC8-CoA + FADH2 (R07888, EC 1.3.3.6). Catalysed by acyl-CoA oxidase: ACOX1, ACOX3.
  3-Oxo-OPC8-CoA <=> OPC6-CoA. OPC6-CoA + Acetyl-CoA <=> CoA + 3-Oxo-OPC8-CoA (R07891, EC 2.3.1.16). Catalysed by acetyl-CoA acyltransferase 1: ACAA1.
  OPC6-CoA <=> trans-2-Enoyl-OPC6-CoA. OPC6-CoA + FAD <=> trans-2-Enoyl-OPC6-CoA + FADH2 (R07892, EC 1.3.3.6). Catalysed by acyl-CoA oxidase: ACOX1, ACOX3.
  3-Oxo-OPC6-CoA <=> OPC4-CoA. OPC4-CoA + Acetyl-CoA <=> CoA + 3-Oxo-OPC6-CoA (R07895, EC 2.3.1.16). Catalysed by acetyl-CoA acyltransferase 1: ACAA1.
  OPC4-CoA <=> trans-2-Enoyl-OPC4-CoA. OPC4-CoA + FAD <=> trans-2-Enoyl-OPC4-CoA + FADH2 (R07896, EC 1.3.3.6). Catalysed by acyl-CoA oxidase: ACOX1, ACOX3.
  3-Oxo-OPC4-CoA <=> (+)-7-Isojasmonic acid CoA. (+)-7-Isojasmonic acid CoA + Acetyl-CoA <=> CoA + 3-Oxo-OPC4-CoA (R07899, EC 2.3.1.16). Catalysed by acetyl-CoA acyltransferase 1: ACAA1.
  Pyruvate <=> Oxaloacetate. ATP + Pyruvate + HCO3- <=> ADP + Orthophosphate + Oxaloacetate (R00344, EC 6.4.1.1). Catalysed by pyruvate carboxylase: PC (107297791).
  Citrate <=> Acetyl-CoA. ATP + Citrate + CoA <=> ADP + Orthophosphate + Acetyl-CoA + Oxaloacetate (R00352, EC 2.3.3.8). Catalysed by ATP citrate (pro-S)-lyase: ACLY (107303043).
  (2S)-Ethylmalonyl-CoA <=> (2R)-Ethylmalonyl-CoA (R09979, EC 5.1.99.1). Catalysed by methylmalonyl-CoA/ethylmalonyl-CoA epimerase: MCEE.
  D-Erythrose 4-phosphate + Glycerone phosphate <=> Sedoheptulose 1,7-bisphosphate. Sedoheptulose 1,7-bisphosphate <=> Glycerone phosphate + D-Erythrose 4-phosphate (R01829, EC 4.1.2.13). Catalysed by fructose-bisphosphate aldolase, class I: 107282704, ALDOB, 107298841.
  Isopentenyl phosphate <=> Isopentenyl diphosphate. ATP + Isopentenyl phosphate <=> ADP + Isopentenyl diphosphate (R10093, EC 2.7.4.26). Catalysed by isopentenyl phosphate kinase: 107287790.
  3-Methyl-2-oxobutanoic acid <=> L-Valine. L-Valine + 2-Oxoglutarate <=> 3-Methyl-2-oxobutanoic acid + L-Glutamate (R01214, EC 2.6.1.42). Catalysed by branched-chain amino acid aminotransferase: BCAT2, BCAT1, 107298638.
  (S)-3-Methyl-2-oxopentanoic acid <=> L-Isoleucine. L-Isoleucine + 2-Oxoglutarate <=> (S)-3-Methyl-2-oxopentanoic acid + L-Glutamate (R02199, EC 2.6.1.42). Catalysed by branched-chain amino acid aminotransferase: BCAT2, BCAT1, 107298638.
  D-Glycerate <=> 2-Phospho-D-glycerate. D-Glycerate + ATP <=> 2-Phospho-D-glycerate + ADP (R08572, EC 2.7.1.165). Catalysed by glycerate 2-kinase: GLYCTK (107294767).
  L-Glutamate <=> L-Glutamyl-tRNA(Glu). tRNA(Glu) + L-Glutamate + ATP <=> L-Glutamyl-tRNA(Glu) + Diphosphate + AMP (R05578, EC 6.1.1.17). Catalysed by glutamyl-tRNA synthetase: EARS2 (107302601); bifunctional glutamyl/prolyl-tRNA synthetase: EPRS1 (107292295).
  Malonyl-[acp] methyl ester <=> 3-Ketoglutaryl-[acp] methyl ester. Malonyl-[acp] methyl ester + Malonyl-[acyl-carrier protein] <=> 3-Ketoglutaryl-[acp] methyl ester + CO2 + Acyl-carrier protein (R10115, EC 2.3.1.179). Catalysed by 3-oxoacyl-[acyl-carrier-protein] synthase II: OXSM.
  Glutaryl-[acp] methyl ester <=> 3-Ketopimeloyl-[acp] methyl ester. Glutaryl-[acp] methyl ester + Malonyl-[acyl-carrier protein] <=> 3-Ketopimeloyl-[acp] methyl ester + CO2 + Acyl-carrier protein (R10119, EC 2.3.1.179). Catalysed by 3-oxoacyl-[acyl-carrier-protein] synthase II: OXSM.
  Uridine <=> alpha-D-Ribose 1-phosphate. Uridine + Orthophosphate <=> Uracil + alpha-D-Ribose 1-phosphate (R01876, EC 2.4.2.3). Catalysed by uridine phosphorylase: UPP2 (107291528), UPP1 (107299855).
  Riboflavin <=> FMN. ATP + Riboflavin <=> ADP + FMN (R00549, EC 2.7.1.26). Catalysed by riboflavin kinase: RFK (107286165).
  FMN <=> FAD. ATP + FMN <=> Diphosphate + FAD (R00161, EC 2.7.7.2). Catalysed by FAD synthetase: FLAD1 (107296703).
  5-Methoxy-2-methyl-3-(all-trans-polyprenyl)benzene-1,4-diol <=> 3-Demethylubiquinol. 5-Methoxy-2-methyl-3-(all-trans-polyprenyl)benzene-1,4-diol + Reduced acceptor + Oxygen <=> 3-Demethylubiquinol + Acceptor + H2O (R12067, EC 1.14.99.60). Catalysed by 3-demethoxyubiquinol 3-hydroxylase: COQ7.
  L-Homocysteine <=> L-Methionine. 5-Methyltetrahydrofolate + L-Homocysteine <=> Tetrahydrofolate + L-Methionine (R00946, EC 2.1.1.13). Catalysed by 5-methyltetrahydrofolate--homocysteine methyltransferase: MTR (107290169).
  Cob(II)yrinate a,c diamide <=> Adenosyl cobyrinate a,c diamide. 2 ATP + 2 Cob(II)yrinate a,c diamide + [Reduced NADPH---hemoprotein reductase] <=> 2 Triphosphate + 2 Adenosyl cobyrinate a,c diamide + [Oxidized NADPH---hemoprotein reductase] (R12184, EC 2.5.1.17). Catalysed by cob(I)alamin adenosyltransferase: MMAB (107287269).
  5-Carboxy-2-pentenoyl-CoA <=> (3S)-3-Hydroxyadipyl-CoA. 5-Carboxy-2-pentenoyl-CoA + H2O <=> (3S)-3-Hydroxyadipyl-CoA (R06942, EC 4.2.1.17). Catalysed by enoyl-CoA hydratase: ECHS1; enoyl-CoA hydratase / 3-hydroxyacyl-CoA dehydrogenase / 3,2-trans-enoyl-CoA isomerase: EHHADH; enoyl-CoA hydratase / long-chain 3-hydroxyacyl-CoA dehydrogenase: HADHA, 107300505.
  (3S)-3-Hydroxyadipyl-CoA <=> 3-Oxoadipyl-CoA. (3S)-3-Hydroxyadipyl-CoA + NAD+ <=> 3-Oxoadipyl-CoA + NADH + H+ (R06941, EC 1.1.1.35). Catalysed by 3-hydroxyacyl-CoA dehydrogenase: HADH; enoyl-CoA hydratase / 3-hydroxyacyl-CoA dehydrogenase / 3,2-trans-enoyl-CoA isomerase: EHHADH.
  L-Galactose <=> L-Galactono-1,4-lactone. L-Galactose + NAD+ <=> L-Galactono-1,4-lactone + NADH + H+ (R07675, EC 1.1.1.122). Catalysed by D-threo-aldose 1-dehydrogenase: HSD17B14 (107282486).
  Oxaloacetate <=> L-Aspartate. L-Aspartate + 2-Oxoglutarate <=> Oxaloacetate + L-Glutamate (R00355, EC 2.6.1.1). Catalysed by aspartate aminotransferase, cytoplasmic: GOT1, GOT1L1; aspartate aminotransferase, mitochondrial: GOT2.
  Pyruvate <=> L-Alanine. L-Alanine + 2-Oxoglutarate <=> Pyruvate + L-Glutamate (R00258, EC 2.6.1.2). Catalysed by alanine transaminase: 107301181.
  7,8-Dihydroneopterin 3'-triphosphate <=> 6-Carboxy-5,6,7,8-tetrahydropterin. 7,8-Dihydroneopterin 3'-triphosphate + H2O <=> 6-Carboxy-5,6,7,8-tetrahydropterin + Acetaldehyde + Triphosphate (R09959, EC 4.1.2.50). Catalysed by 6-pyruvoyltetrahydropterin/6-carboxytetrahydropterin synthase: PTS, 114922340.
  Acetate <=> Acetyl-CoA. ATP + Acetate + CoA <=> AMP + Diphosphate + Acetyl-CoA (R00235, EC 6.2.1.1). Catalysed by acetyl-CoA synthetase: ACSS1 (107284049), ACSS2 (107285579), 107290494.
  2-Oxo-3-hydroxy-4-phosphobutanoate <=> O-Phospho-4-hydroxy-L-threonine. O-Phospho-4-hydroxy-L-threonine + 2-Oxoglutarate <=> 2-Oxo-3-hydroxy-4-phosphobutanoate + L-Glutamate (R05085, EC 2.6.1.52). Catalysed by phosphoserine aminotransferase: PSAT1.
  Pyridoxine phosphate <=> Pyridoxal phosphate. Pyridoxine phosphate + Oxygen <=> Hydrogen peroxide + Pyridoxal phosphate (R00278, EC 1.4.3.5). Catalysed by pyridoxamine 5'-phosphate oxidase: PNPO (107282673).
  Thiamin monophosphate <=> Thiamine. Thiamin monophosphate + H2O <=> Thiamine + Orthophosphate (R02135, EC 3.1.3.1, 3.1.3.2). Catalysed by alkaline phosphatase: 107290036, ALPL; low molecular weight phosphotyrosine protein phosphatase: ACP1 (107284589), 114923795.
  Thiamine <=> Thiamin diphosphate. ATP + Thiamine <=> AMP + Thiamin diphosphate (R00619, EC 2.7.6.2). Catalysed by thiamine pyrophosphokinase: TPK1 (107284697).
  L-Tryptophan <=> Tryptamine. L-Tryptophan <=> Tryptamine + CO2 (R00685, EC 4.1.1.105, 4.1.1.28). Catalysed by aromatic-L-amino-acid/L-tryptophan decarboxylase: DDC.
  2-trans,6-trans-Farnesal <=> Farnesoic acid. 2-trans,6-trans-Farnesal + NAD+ + H2O <=> Farnesoic acid + NADH + H+ (R08146, EC 1.2.1.3). Catalysed by aldehyde dehydrogenase (NAD+): ALDH16A1, ALDH2, 107295857, 107298519.
  Urate <=> 5-Hydroxyisourate. Urate + Oxygen + H2O <=> 5-Hydroxyisourate + Hydrogen peroxide (R02106, EC 1.7.3.3). Catalysed by urate oxidase: 107285242.
  5-Hydroxyisourate <=> 5-Hydroxy-2-oxo-4-ureido-2,5-dihydro-1H-imidazole-5-carboxylate. 5-Hydroxyisourate + H2O <=> 5-Hydroxy-2-oxo-4-ureido-2,5-dihydro-1H-imidazole-5-carboxylate (R06601, EC 3.5.2.17). Catalysed by 5-hydroxyisourate hydrolase: 107283544.
  L-Threonine <=> 2-Oxobutanoate. L-Threonine <=> 2-Oxobutanoate + Ammonia (R00996, EC 4.3.1.19). Catalysed by threonine dehydratase: 107297764; L-serine/L-threonine ammonia-lyase: SDSL (107298897), 107298898.
  L-Cystathionine <=> L-Cysteine. L-Cystathionine + H2O <=> L-Cysteine + Ammonia + 2-Oxobutanoate (R01001, EC 4.4.1.1). Catalysed by cystathionine gamma-lyase: CTH (107294130).
  L-Tyrosine <=> Tyramine. L-Tyrosine <=> Tyramine + CO2 (R00736, EC 4.1.1.28). Catalysed by aromatic-L-amino-acid/L-tryptophan decarboxylase: DDC.
  Ammonia <=> L-Glutamine. ATP + L-Glutamate + Ammonia <=> ADP + Orthophosphate + L-Glutamine (R00253, EC 6.3.1.2). Catalysed by glutamine synthetase: GLUL (107284992), 107300203.
  (2R)-3-Sulfolactate <=> 3-Sulfopyruvate. (2R)-3-Sulfolactate + NAD+ <=> 3-Sulfopyruvate + NADH + H+ (R07136, EC 1.1.1.37). Catalysed by malate dehydrogenase: MDH1; malate dehydrogenase: MDH2.
  N-Acetylornithine <=> L-Ornithine. N-Acetylornithine + H2O <=> Acetate + L-Ornithine (R00669, EC 3.5.1.14). Catalysed by aminoacylase: ACY1 (107291116).
  L-Aspartate <=> beta-Alanine. L-Aspartate <=> beta-Alanine + CO2 (R00489, EC 4.1.1.11, 4.1.1.15). Catalysed by glutamate decarboxylase: GAD2, 107283574, GAD1; sulfinoalanine decarboxylase / aspartate 1-decarboxylase: GADL1 (107284375), CSAD (107288528).
  Acetoacetate <=> (R)-3-Hydroxybutanoate. (R)-3-Hydroxybutanoate + NAD+ <=> Acetoacetate + NADH + H+ (R01361, EC 1.1.1.30). Catalysed by 3-hydroxybutyrate dehydrogenase: 107291700, BDH1 (107291708).
  L-Serine <=> Pyruvate. L-Serine <=> Pyruvate + Ammonia (R00220, EC 4.3.1.17, 4.3.1.19). Catalysed by threonine dehydratase: 107297764; L-serine/L-threonine ammonia-lyase: SDSL, 107298898.
  Spermine <=> 3-Aminopropanal. Spermine + Oxygen + H2O <=> Spermidine + 3-Aminopropanal + Hydrogen peroxide (R09076, EC 1.5.3.16). Catalysed by spermine oxidase: SMOX (107298236).
  3-Aminopropanal <=> beta-Alanine. 3-Aminopropanal + NAD+ + H2O <=> beta-Alanine + NADH + H+ (R00904, EC 1.2.1.3, 1.2.1.5). Catalysed by aldehyde dehydrogenase (NAD+): ALDH16A1, ALDH2, 107295857, 107298519; aldehyde dehydrogenase (NAD(P)+): 107293630, 107296165, 107296166, 107296167; aldehyde dehydrogenase family 9 member A1: ALDH9A1; aldehyde dehydrogenase family 7 member A1: ALDH7A1.
  dTDP-glucose <=> dTDP-4-oxo-6-deoxy-D-glucose. dTDP-glucose <=> dTDP-4-oxo-6-deoxy-D-glucose + H2O (R06513, EC 4.2.1.46). Catalysed by dTDP-glucose 4,6-dehydratase: TGDS (107293450).
  N-Acetyl-alpha-D-galactosamine 1-phosphate <=> UDP-N-acetyl-D-galactosamine. UTP + N-Acetyl-alpha-D-galactosamine 1-phosphate <=> Diphosphate + UDP-N-acetyl-D-galactosamine (R10183, EC 2.7.7.83). Catalysed by UDP-N-acetylglucosamine/UDP-N-acetylgalactosamine diphosphorylase: UAP1L1, UAP1.
  Glycerone <=> Glycerone phosphate. ATP + Glycerone <=> ADP + Glycerone phosphate (R01011, EC 2.7.1.29). Catalysed by triose/dihydroxyacetone kinase / FAD-AMP lyase (cyclizing): TKFC (107292666).
  L-Arginine <=> Agmatine. L-Arginine <=> Agmatine + CO2 (R00566, EC 4.1.1.19). Catalysed by arginine decarboxylase: AZIN2 (107283740).
  (S)-Malate <=> Pyruvate + CO2. (S)-Malate + NADP+ <=> Pyruvate + CO2 + NADPH + H+ (R00216, EC 1.1.1.40). Catalysed by malate dehydrogenase (oxaloacetate-decarboxylating)(NADP+): ME3 (107294672), 107295293.
  Sulfate <=> Adenylyl sulfate. ATP + Sulfate <=> Diphosphate + Adenylyl sulfate (R00529, EC 2.7.7.4). Catalysed by 3'-phosphoadenosine 5'-phosphosulfate synthase: PAPSS1 (107282465), PAPSS2 (107285109).
  Adenylyl sulfate <=> 3'-Phosphoadenylyl sulfate. ATP + Adenylyl sulfate <=> ADP + 3'-Phosphoadenylyl sulfate (R00509, EC 2.7.1.25). Catalysed by 3'-phosphoadenosine 5'-phosphosulfate synthase: PAPSS1, PAPSS2.
  2,5-Dioxopentanoate <=> 2-Oxoglutarate. 2,5-Dioxopentanoate + NADP+ + H2O <=> 2-Oxoglutarate + NADPH + H+ (R00264, EC 1.2.1.3). Catalysed by aldehyde dehydrogenase (NAD+): ALDH16A1, ALDH2, 107295857, 107298519.
  Phenylpyruvate <=> L-Phenylalanine. L-Phenylalanine + 2-Oxoglutarate <=> Phenylpyruvate + L-Glutamate (R00694, EC 2.6.1.1, 2.6.1.5). Catalysed by tyrosine aminotransferase: TAT; aspartate aminotransferase, cytoplasmic: GOT1, GOT1L1; aspartate aminotransferase, mitochondrial: GOT2.
  Calcidiol <=> Calcitriol. Calcidiol + 2 Reduced adrenal ferredoxin + 2 H+ + Oxygen <=> Calcitriol + Oxidized adrenal ferredoxin + H2O (R03610, EC 1.14.15.18). Catalysed by calcidiol 1-monooxygenase (25-hydroxyvitamin D3 1alpha-hydroxylase): 107291644.
  alpha-D-Glucose 6-phosphate <=> D-Glucose 1-phosphate. D-Glucose 1-phosphate <=> alpha-D-Glucose 6-phosphate (R00959, EC 5.4.2.2). Catalysed by phosphoglucomutase: PGM1; phosphoglucomutase / phosphopentomutase: 107297471, 107298383.
  L-Glutamate 5-semialdehyde <=> L-Glutamate. L-Glutamate 5-semialdehyde + NADP+ + H2O <=> L-Glutamate + NADPH + H+ (R13148, EC 1.2.1.88). Catalysed by 1-pyrroline-5-carboxylate dehydrogenase: ALDH4A1 (107298857).
  D-Mannose 6-phosphate <=> 3-Deoxy-D-glycero-D-galacto-non-2-ulopyranosonate 9-phosphate. Phosphoenolpyruvate + D-Mannose 6-phosphate + H2O <=> 3-Deoxy-D-glycero-D-galacto-non-2-ulopyranosonate 9-phosphate + Orthophosphate (R11439, EC 2.5.1.132). Catalysed by sialic acid synthase: NANS.
  3-Deoxy-D-glycero-D-galacto-non-2-ulopyranosonate <=> CMP-3-deoxy-D-glycero-D-galacto-non-2-ulopyranosonate. CTP + 3-Deoxy-D-glycero-D-galacto-non-2-ulopyranosonate <=> Diphosphate + CMP-3-deoxy-D-glycero-D-galacto-non-2-ulopyranosonate (R11441, EC 2.7.7.92). Catalysed by N-acylneuraminate/3-deoxy-D-glycero-D-galacto-nononate cytidylyltransferase: CMAS.
  UDP-glucuronate <=> UDP-D-xylose. UDP-glucuronate <=> UDP-D-xylose + CO2 (R01384, EC 4.1.1.35). Catalysed by UDP-glucuronate decarboxylase: UXS1 (107288837).
  myo-Inositol <=> D-Glucuronate. myo-Inositol + Oxygen <=> D-Glucuronate + H2O (R01184, EC 1.13.99.1). Catalysed by inositol oxygenase: MIOX (107297171).
  N-Acetyl-D-glucosamine <=> N-Acetyl-D-glucosamine 6-phosphate. ATP + N-Acetyl-D-glucosamine <=> ADP + N-Acetyl-D-glucosamine 6-phosphate (R01201, EC 2.7.1.59). Catalysed by N-acetylglucosamine kinase: NAGK (107297981).
  L-Ornithine <=> Putrescine. L-Ornithine <=> Putrescine + CO2 (R00670, EC 4.1.1.17). Catalysed by ornithine decarboxylase: ODC1 (107294079).
  Lc3Cer <=> Paragloboside. UDP-D-galactose + Lc3Cer <=> UDP + Paragloboside (R05977, EC 2.4.1.275, 2.4.1.-). Catalysed by beta-1,4-galactosyltransferase 1: B4GALT1; beta-1,4-galactosyltransferase 2: B4GALT2; beta-1,4-galactosyltransferase 3: 107287654, 107288004, B4GALT3; beta-1,4-galactosyltransferase 4: B4GALT4 (107287653).
  Hexadecanoic acid <=> Palmitoyl-CoA. ATP + Hexadecanoic acid + CoA <=> AMP + Palmitoyl-CoA + Diphosphate (R01280, EC 6.2.1.3). Catalysed by long-chain-fatty-acid---CoA ligase: ACSL5 (107286255), ACSL3 (107289159), ACSL6 (107289490), 107298361, ACSL1 (107302669); long-chain-fatty-acid---CoA ligase: ACSBG1 (107287816), 107297556.
  Ubiquinone + NADH + H+ => Ubiquinol + NAD+. Ubiquinone + NADH + H+ + 4 H+ <=> Ubiquinol + NAD+ + 4 H+ (R11945, EC 7.1.1.2). Catalysed by NADH-ubiquinone oxidoreductase chain 1: ND1 (15822643); NADH-ubiquinone oxidoreductase chain 2: ND2 (15822631); NADH-ubiquinone oxidoreductase chain 3: ND3 (15822637); NADH-ubiquinone oxidoreductase chain 4: ND4 (15822639); NADH-ubiquinone oxidoreductase chain 4L: ND4L (15822638); NADH-ubiquinone oxidoreductase chain 5: ND5 (15822640); NADH-ubiquinone oxidoreductase chain 6: ND6 (15822641); NADH dehydrogenase (ubiquinone) Fe-S protein 1: NDUFS1 (107290438); NADH dehydrogenase (ubiquinone) Fe-S protein 2: NDUFS2 (107299346), 107301014; NADH dehydrogenase (ubiquinone) Fe-S protein 3: NDUFS3 (107292936); NADH dehydrogenase (ubiquinone) Fe-S protein 7: NDUFS7 (107282877); NADH dehydrogenase (ubiquinone) Fe-S protein 8: 107296169; NADH dehydrogenase (ubiquinone) flavoprotein 1: NDUFV1 (107290801); NADH dehydrogenase (ubiquinone) flavoprotein 2: NDUFV2 (107285984).
  Ubiquinone + Succinate <=> Ubiquinol + Fumarate (R13223, EC 1.3.5.1). Catalysed by succinate dehydrogenase (ubiquinone) flavoprotein subunit: SDHA; succinate dehydrogenase (ubiquinone) iron-sulfur subunit: SDHB.
  D-Ribose 5-phosphate <=> 5-Phospho-alpha-D-ribose 1-diphosphate. ATP + D-Ribose 5-phosphate <=> AMP + 5-Phospho-alpha-D-ribose 1-diphosphate (R01049, EC 2.7.6.1). Catalysed by ribose-phosphate pyrophosphokinase: PRPS2 (107302469), PRPS1 (107303232).
  (Glc)3 (GlcNAc)2 (Man)9 (PP-Dol)1 + Protein asparagine <=> Dolichyl diphosphate + (Glc)3 (GlcNAc)2 (Man)9 (Asn)1. Protein asparagine + G00008 <=> Dolichyl diphosphate + G00009 (R05976, EC 2.4.99.18). Catalysed by dolichyl-diphosphooligosaccharide---protein glycosyltransferase subunit 4: OST4 (107286482), 107288202; dolichyl-diphosphooligosaccharide---protein glycosyltransferase: STT3B (107284379), 107293036, STT3A (107296401); dolichyl-diphosphooligosaccharide---protein glycosyltransferase subunit 1 (ribophorin I): RPN1 (107292969); dolichyl-diphosphooligosaccharide---protein glycosyltransferase subunit 2 (ribophorin II): RPN2 (107287251); dolichyl-diphosphooligosaccharide---protein glycosyltransferase subunit DAD1/OST2: DAD1 (107287152); dolichyl-diphosphooligosaccharide---protein glycosyltransferase subunit DDOST/WBP1: DDOST (107297526).
  ADP + Orthophosphate <=> ATP + H2O. ATP + H2O <=> ADP + Orthophosphate (R00086, EC 3.6.1.15, 3.6.1.5, 3.6.1.-). Catalysed by adenosinetriphosphatase: ENTPD2 (107297246); apyrase: ENTPD1 (107287727), ENTPD3 (107294053), ENTPD8 (107296781); nucleoside-triphosphatase: NTPCR (107291143).
  Malonyl-[acyl-carrier protein] + Hexadecanoyl-[acp] <=> 3-Oxostearoyl-[acp]. Hexadecanoyl-[acp] + Malonyl-[acyl-carrier protein] <=> 3-Oxostearoyl-[acp] + Acyl-carrier protein + CO2 (R07762, EC 2.3.1.179, 2.3.1.199). Catalysed by 3-oxoacyl-[acyl-carrier-protein] synthase II: OXSM; elongation of very long chain fatty acids protein 6: ELOVL6 (107290129).
  Tetradecanoyl-[acp] <=> Tetradecanoic acid. Tetradecanoyl-[acp] + H2O <=> Acyl-carrier protein + Tetradecanoic acid (R08159, EC 3.1.2.14). Catalysed by fatty acid synthase, animal type: FASN.
  Hexadecanoyl-[acp] <=> Hexadecanoic acid. Hexadecanoyl-[acp] + H2O <=> Acyl-carrier protein + Hexadecanoic acid (R01706, EC 2.3.1.85). Catalysed by fatty acid synthase, animal type: FASN.
  Hexadecanoic acid <=> Palmitoyl-CoA. Palmitoyl-CoA + H2O <=> CoA + Hexadecanoic acid (R01274, EC 3.1.2.2, 3.1.2.22). Catalysed by acyl-coenzyme A thioesterase 1/2/4: 107287424, 107290100, 107290103; palmitoyl-protein thioesterase: PPT2 (107294851), PPT1 (107301587); acyl-coenzyme A thioesterase 7: ACOT7 (107284665).
  Palmitoyl-CoA + Retinol <=> CoA + Retinyl palmitate (R02367, EC 2.3.1.76). Catalysed by diacylglycerol O-acyltransferase 1: DGAT1.
  Retinol <=> Retinal. Retinol + NAD+ <=> Retinal + NADH + H+ (R02124, EC 1.1.1.1, 1.1.1.105). Catalysed by S-(hydroxymethyl)glutathione dehydrogenase / alcohol dehydrogenase: 107288759; retinol dehydrogenase / 3alpha-hydroxysteroid dehydrogenase: DHRS9; retinol dehydrogenase 16: 107293731; 17beta-estradiol 17-dehydrogenase / all-trans-retinol dehydrogenase (NAD+) / 3alpha(17beta)-hydroxysteroid dehydrogenase (NAD+): 107293735; alcohol dehydrogenase 1/7: 107288760, 107288761, 107288762, 107288763; all-trans-retinol dehydrogenase (NAD+): SDR16C5 (107284324); dehydrogenase/reductase SDR family member 7C: DHRS7C (107292538).
  Retinal <=> Retinoate. Retinal + NAD+ + H2O <=> Retinoate + NADH + H+ (R02123, EC 1.2.1.36). Catalysed by retinal dehydrogenase: ALDH1A2 (107283177), ALDH1A3 (107283882), ALDH1A1 (107288134).
  Retinoate <=> all-trans-4-Hydroxyretinoic acid. Retinoate + [Reduced NADPH---hemoprotein reductase] + Oxygen <=> all-trans-4-Hydroxyretinoic acid + [Oxidized NADPH---hemoprotein reductase] + H2O (R08392, EC 1.14.14.-). Catalysed by cytochrome P450 family 26 subfamily A: 107283401; cytochrome P450 family 26 subfamily B: 107297447; cytochrome P450 family 26 subfamily C: 107283386.
  Retinal <=> Retinoate. Retinal + Oxygen + H2O <=> Retinoate + Hydrogen peroxide (R02125, EC 1.2.3.1). Catalysed by aldehyde oxidase: AOX1 (107291766).
  Links Retinol and Retinyl ester. Acyl-CoA + Retinol <=> CoA + Retinyl ester (R02366, EC 2.3.1.76). Catalysed by diacylglycerol O-acyltransferase 1: DGAT1.
  Links Retinyl ester and 11-cis-Retinol. Retinyl ester + H2O <=> 11-cis-Retinol + Fatty acid (R08388, EC 3.1.1.64). Catalysed by retinoid isomerohydrolase / lutein isomerase: RPE65 (107300213).
  11-cis-Retinol <=> 11-cis-Retinyl palmitate. Palmitoyl-CoA + 11-cis-Retinol <=> CoA + 11-cis-Retinyl palmitate (R08381, EC 2.3.1.76). Catalysed by diacylglycerol O-acyltransferase 1: DGAT1.
  11-cis-Retinol <=> 11-cis-Retinyl palmitate. Palmitoylphosphatidylcholine + 11-cis-Retinol <=> 11-cis-Retinyl palmitate + 2-Acyl-sn-glycero-3-phosphocholine (R08389, EC 2.3.1.135). Catalysed by phosphatidylcholine-retinol O-acyltransferase: LRAT (107287990).
  Retinol <=> Retinal. Retinol + NADP+ <=> Retinal + NADPH + H+ (R08379, EC 1.1.1.300, 1.1.1.-). Catalysed by short-chain dehydrogenase/reductase 3: DHRS3 (107284674); dehydrogenase/reductase SDR family member 4: 107293088; retinol dehydrogenase 8: 107294050; retinol dehydrogenase 10: RDH10 (107288531); retinol dehydrogenase 12: 107285841.
  Links Retinol and Retinyl ester. Phosphatidylcholine + Retinol <=> 2-Acyl-sn-glycero-3-phosphocholine + Retinyl ester (R08387, EC 2.3.1.135). Catalysed by phosphatidylcholine-retinol O-acyltransferase: LRAT.
  CoA <=> Acyl-carrier protein. CoA + Apo-[acyl-carrier protein] <=> Adenosine 3',5'-bisphosphate + Acyl-carrier protein (R01625, EC 2.7.8.-). Catalysed by 4'-phosphopantetheinyl transferase: AASDHPPT (107294267).
  Pantetheine 4'-phosphate <=> Dephospho-CoA. Dephospho-CoA + H2O <=> Pantetheine 4'-phosphate + AMP (R03036, EC 3.6.1.9). Catalysed by ectonucleotide pyrophosphatase/phosphodiesterase family member 1/3: ENPP3 (107290870), 107302637.
  Acetyl-CoA <=> Malonyl-CoA. Malonyl-CoA <=> Acetyl-CoA + CO2 (R00233, EC 4.1.1.9). Catalysed by malonyl-CoA decarboxylase: MLYCD (107282665).
  Malonyl-CoA <=> Very-long-chain 3-oxoacyl-CoA. Very-long-chain acyl-CoA + Malonyl-CoA <=> Very-long-chain 3-oxoacyl-CoA + CO2 + CoA (R10825, EC 2.3.1.199). Catalysed by elongation of very long chain fatty acids protein 6: ELOVL6; elongation of very long chain fatty acids protein 2: ELOVL2 (107282982); elongation of very long chain fatty acids protein 5: ELOVL5 (107292159); elongation of very long chain fatty acids protein 1: ELOVL1 (107283452); elongation of very long chain fatty acids protein 4: ELOVL4 (107288224); elongation of very long chain fatty acids protein 7: ELOVL7 (107295765).
  Acetoacetyl-CoA <=> Acetoacetate. Succinyl-CoA + Acetoacetate <=> Succinate + Acetoacetyl-CoA (R00410, EC 2.8.3.5). Catalysed by 3-oxoacid CoA-transferase: OXCT1 (107295926).
  Acetoacetyl-CoA <=> Acetoacetate. ATP + Acetoacetate + CoA <=> AMP + Diphosphate + Acetoacetyl-CoA (R01357, EC 6.2.1.16). Catalysed by acetoacetyl-CoA synthetase: AACS (107282864).
  Cholesterol <=> Cholesterol sulfate. Cholesterol + 3'-Phosphoadenylyl sulfate <=> Cholesterol sulfate + Adenosine 3',5'-bisphosphate (R08977, EC 2.8.2.2). Catalysed by alcohol sulfotransferase: 107283076, SULT2B1 (107283091).
  Cholesterol <=> 7-Dehydrocholesterol. Cholesterol + Oxygen + NADH + H+ <=> 7-Dehydrocholesterol + NAD+ + 2 H2O (R11007, EC 1.14.19.21). Catalysed by cholesterol 7-desaturase: 107302524.
